Purine metabolism - Methanosarcina siciliae T4/M
KEGG pathway msw00230
Organism: Methanosarcina siciliae T4/M (Prokaryotes > Archaea > Methanobacteriota > Methanosarcina)
Derived from the reference map by orthology, which does not show that the pathway is active here.
Class: Metabolism > Nucleotide metabolism

[Adenine ribonucleotide biosynthesis, IMP => ADP,ATP (module M00049, complete in this genome)]
(1) IMP => N6-(1,2-Dicarboxyethyl)-AMP. GTP + IMP + L-Aspartate <=> GDP + Orthophosphate + N6-(1,2-Dicarboxyethyl)-AMP (R01135, EC 6.3.4.4). Catalysed by adenylosuccinate synthase: MSSIT_3532.
(2) N6-(1,2-Dicarboxyethyl)-AMP => AMP. N6-(1,2-Dicarboxyethyl)-AMP <=> Fumarate + AMP (R01083, EC 4.3.2.2). Catalysed by adenylosuccinate lyase: MSSIT_3314.
(3) AMP <=> ADP. ATP + AMP <=> 2 ADP (R00127, EC 2.7.4.3). Catalysed by adenylate kinase: MSSIT_2983; adenylate kinase: MSSIT_3139.
(4) ADP <=> ATP. ATP + NDP <=> ADP + Nucleoside triphosphate (R00331, EC 2.7.4.6). Catalysed by nucleoside-diphosphate kinase: MSSIT_1742.

[De novo purine biosynthesis, PRPP + glutamine => IMP (module M00048, partly present)]
(1) 5-Phospho-alpha-D-ribose 1-diphosphate + L-Glutamine => 5-Phosphoribosylamine. 5-Phosphoribosylamine + Diphosphate + L-Glutamate <=> L-Glutamine + 5-Phospho-alpha-D-ribose 1-diphosphate + H2O (R01072, EC 2.4.2.14). Catalysed by amidophosphoribosyltransferase: MSSIT_1119.
(2) 5-Phosphoribosylamine => 5'-Phosphoribosylglycinamide. ATP + 5-Phosphoribosylamine + Glycine <=> ADP + Orthophosphate + 5'-Phosphoribosylglycinamide (R04144, EC 6.3.4.13). Catalysed by phosphoribosylamine---glycine ligase: MSSIT_1267.
(3) 5'-Phosphoribosylglycinamide => 5'-Phosphoribosyl-N-formylglycinamide. 10-Formyltetrahydrofolate + 5'-Phosphoribosylglycinamide <=> Tetrahydrofolate + 5'-Phosphoribosyl-N-formylglycinamide (R04325, EC 2.1.2.2). Catalysed by phosphoribosylglycinamide formyltransferase 1: MSSIT_1096, MSSIT_0271.
(4) 5'-Phosphoribosyl-N-formylglycinamide => 2-(Formamido)-N1-(5'-phosphoribosyl)acetamidine. ATP + 5'-Phosphoribosyl-N-formylglycinamide + L-Glutamine + H2O <=> ADP + Orthophosphate + 2-(Formamido)-N1-(5'-phosphoribosyl)acetamidine + L-Glutamate (R04463, EC 6.3.5.3). Catalysed by phosphoribosylformylglycinamidine synthase subunit PurS: MSSIT_1839; phosphoribosylformylglycinamidine synthase subunit PurQ / glutaminase: MSSIT_1840; phosphoribosylformylglycinamidine synthase subunit PurL: MSSIT_3396.
(5) 2-(Formamido)-N1-(5'-phosphoribosyl)acetamidine => Aminoimidazole ribotide. ATP + 2-(Formamido)-N1-(5'-phosphoribosyl)acetamidine <=> ADP + Orthophosphate + Aminoimidazole ribotide (R04208, EC 6.3.3.1). Catalysed by phosphoribosylformylglycinamidine cyclo-ligase: MSSIT_0099.
(6) Aminoimidazole ribotide => 5-Carboxyamino-1-(5-phospho-D-ribosyl)imidazole. Reaction R07404. No gene is listed for this step.
(7) 5-Carboxyamino-1-(5-phospho-D-ribosyl)imidazole <=> 1-(5-Phospho-D-ribosyl)-5-amino-4-imidazolecarboxylate (R07405, EC 5.4.99.18). Catalysed by 5-(carboxyamino)imidazole ribonucleotide mutase: MSSIT_1671.
(8) 1-(5-Phospho-D-ribosyl)-5-amino-4-imidazolecarboxylate <=> 1-(5'-Phosphoribosyl)-5-amino-4-(N-succinocarboxamide)-imidazole. ATP + 1-(5-Phospho-D-ribosyl)-5-amino-4-imidazolecarboxylate + L-Aspartate <=> ADP + Orthophosphate + 1-(5'-Phosphoribosyl)-5-amino-4-(N-succinocarboxamide)-imidazole (R04591, EC 6.3.2.6). Catalysed by phosphoribosylaminoimidazole-succinocarboxamide synthase: MSSIT_3401.
(9) 1-(5'-Phosphoribosyl)-5-amino-4-(N-succinocarboxamide)-imidazole <=> 1-(5'-Phosphoribosyl)-5-amino-4-imidazolecarboxamide. 1-(5'-Phosphoribosyl)-5-amino-4-(N-succinocarboxamide)-imidazole <=> Fumarate + 1-(5'-Phosphoribosyl)-5-amino-4-imidazolecarboxamide (R04559, EC 4.3.2.2). Catalysed by adenylosuccinate lyase: MSSIT_3314.
(10) 1-(5'-Phosphoribosyl)-5-amino-4-imidazolecarboxamide => 1-(5'-Phosphoribosyl)-5-formamido-4-imidazolecarboxamide. 10-Formyltetrahydrofolate + 1-(5'-Phosphoribosyl)-5-amino-4-imidazolecarboxamide <=> Tetrahydrofolate + 1-(5'-Phosphoribosyl)-5-formamido-4-imidazolecarboxamide (R04560, EC 2.1.2.3). Catalysed by phosphoribosylaminoimidazolecarboxamide formyltransferase / IMP cyclohydrolase: MSSIT_3354. Alternatively: Formate + ATP + 1-(5'-Phosphoribosyl)-5-amino-4-imidazolecarboxamide <=> ADP + Orthophosphate + 1-(5'-Phosphoribosyl)-5-formamido-4-imidazolecarboxamide (R06975, EC 6.3.4.23). Catalysed by 5-formaminoimidazole-4-carboxamide-1-(beta)-D-ribofuranosyl 5'-monophosphate synthetase: MSSIT_3096, MSSIT_0169.
(11) 1-(5'-Phosphoribosyl)-5-formamido-4-imidazolecarboxamide <=> IMP. IMP + H2O <=> 1-(5'-Phosphoribosyl)-5-formamido-4-imidazolecarboxamide (R01127, EC 3.5.4.10). Catalysed by phosphoribosylaminoimidazolecarboxamide formyltransferase / IMP cyclohydrolase: MSSIT_3354.

[Deoxyribonucleotide biosynthesis, ADP/GDP/CDP/UDP => dATP/dGTP/dCTP/dUTP (module M00053, partly present)]
(1) ADP => dADP. dADP + Thioredoxin disulfide + H2O <=> Thioredoxin + ADP (R02017, EC 1.17.4.1). Catalysed by ribonucleoside-diphosphate reductase alpha chain: MSSIT_1645.
(2) dADP <=> dATP. ATP + dADP <=> ADP + dATP (R01137, EC 2.7.4.6). Catalysed by nucleoside-diphosphate kinase: MSSIT_1742.
(3) New starting compound: GDP => dGDP. dGDP + Thioredoxin disulfide + H2O <=> GDP + Thioredoxin (R02019, EC 1.17.4.1). Catalysed by ribonucleoside-diphosphate reductase alpha chain: MSSIT_1645.
(4) dGDP <=> dGTP. ATP + dGDP <=> ADP + dGTP (R01857, EC 2.7.4.6). Catalysed by nucleoside-diphosphate kinase: MSSIT_1742.
(5) New starting compound: CDP => dCDP. dCDP + Thioredoxin disulfide + H2O <=> Thioredoxin + CDP (R02024, EC 1.17.4.1). Catalysed by ribonucleoside-diphosphate reductase alpha chain: MSSIT_1645.
(6) dCDP => dCTP. ATP + dCDP <=> ADP + dCTP (R02326, EC 2.7.4.6). Catalysed by nucleoside-diphosphate kinase: MSSIT_1742.
(7) New starting compound: UDP => dUDP. dUDP + Thioredoxin disulfide + H2O <=> Thioredoxin + UDP (R02018, EC 1.17.4.1). Catalysed by ribonucleoside-diphosphate reductase alpha chain: MSSIT_1645.
(8) dUDP => dUTP. ATP + dUDP <=> ADP + dUTP (R02331, EC 2.7.4.6). Catalysed by nucleoside-diphosphate kinase: MSSIT_1742.

[Guanine ribonucleotide biosynthesis, IMP => GDP,GTP (module M00050, partly present)]
(1) IMP => Xanthosine 5'-phosphate. Reaction R01130. No gene is listed for this step.
(2) Xanthosine 5'-phosphate => GMP. ATP + Xanthosine 5'-phosphate + Ammonia <=> AMP + Diphosphate + GMP (R01230, EC 6.3.5.2). Catalysed by GMP synthase (glutamine-hydrolysing): MSSIT_3869, MSSIT_0056. Alternatively: ATP + Xanthosine 5'-phosphate + L-Glutamine + H2O <=> AMP + Diphosphate + GMP + L-Glutamate (R01231, EC 6.3.5.2). Catalysed by GMP synthase (glutamine-hydrolysing): MSSIT_3869, MSSIT_0056.
(3) GMP <=> GDP. Reaction R00332. No gene is listed for this step.
(4) GDP <=> GTP. ATP + GDP <=> ADP + GTP (R00330, EC 2.7.4.6). Catalysed by nucleoside-diphosphate kinase: MSSIT_1742.

[Guanine ribonucleotide degradation, GMP => Urate (module M00959, partly present)]
(1) GMP => Guanosine. GMP + H2O <=> Guanosine + Orthophosphate (R01227, EC 3.1.3.5). Catalysed by 5'/3'-nucleotidase: MSSIT_0074.
(2) Guanosine <=> Guanine. Reaction R02147. No gene is listed for this step.
(3) Guanine => Xanthine. Guanine + H2O <=> Xanthine + Ammonia (R01676, EC 3.5.4.3). Catalysed by guanine deaminase: MSSIT_1998.
(4) Xanthine => Urate. Reaction R02103 or R02107. No gene is listed for this step.

[Further reactions]
  IMP => Inosine. IMP + H2O <=> Inosine + Orthophosphate (R01126, EC 3.1.3.5). Catalysed by 5'/3'-nucleotidase: MSSIT_0074.
  AMP => Adenosine. AMP + H2O <=> Adenosine + Orthophosphate (R00183, EC 3.1.3.5). Catalysed by 5'/3'-nucleotidase: MSSIT_0074.
  D-Ribose 5-phosphate => 5-Phospho-alpha-D-ribose 1-diphosphate. ATP + D-Ribose 5-phosphate <=> AMP + 5-Phospho-alpha-D-ribose 1-diphosphate (R01049, EC 2.7.6.1). Catalysed by ribose-phosphate pyrophosphokinase: MSSIT_2878.
  1-(5'-Phosphoribosyl)-5-amino-4-imidazolecarboxamide <=> 5-Amino-4-imidazolecarboxyamide. 1-(5'-Phosphoribosyl)-5-amino-4-imidazolecarboxamide + Diphosphate <=> 5-Amino-4-imidazolecarboxyamide + 5-Phospho-alpha-D-ribose 1-diphosphate (R04378, EC 2.4.2.7). Catalysed by adenine phosphoribosyltransferase: MSSIT_0636.
  Adenine => Hypoxanthine. Adenine + H2O <=> Hypoxanthine + Ammonia (R01244, EC 3.5.4.2). Catalysed by adenine deaminase: MSSIT_2155.
  dAMP <=> dADP. ATP + dAMP <=> ADP + dADP (R01547, EC 2.7.4.3). Catalysed by adenylate kinase: MSSIT_2983; adenylate kinase: MSSIT_3139.
  dAMP <=> Deoxyadenosine. dAMP + H2O <=> Deoxyadenosine + Orthophosphate (R02088, EC 3.1.3.5). Catalysed by 5'/3'-nucleotidase: MSSIT_0074.
  AMP <=> Adenine. AMP + Diphosphate <=> Adenine + 5-Phospho-alpha-D-ribose 1-diphosphate (R00190, EC 2.4.2.7). Catalysed by adenine phosphoribosyltransferase: MSSIT_0636.
  AMP => Adenine. AMP + Orthophosphate <=> Adenine + D-Ribose 1,5-bisphosphate (R10836, EC 2.4.2.57). Catalysed by AMP phosphorylase: MSSIT_2809.
  Inosine <=> IMP. ATP + Inosine <=> ADP + IMP (R01131, EC 2.7.1.73). Catalysed by nucleoside kinase: MSSIT_1669.
  Xanthosine 5'-phosphate => Xanthosine. Xanthosine 5'-phosphate + H2O <=> Xanthosine + Orthophosphate (R02719, EC 3.1.3.5). Catalysed by 5'/3'-nucleotidase: MSSIT_0074.
  ATP => ADP. ATP + H2O <=> ADP + Orthophosphate (R00086, EC 3.6.1.15). Catalysed by nucleoside-triphosphatase: MSSIT_2528.
  ATP => 3',5'-Cyclic AMP. ATP <=> 3',5'-Cyclic AMP + Diphosphate (R00089, EC 4.6.1.1). Catalysed by adenylate cyclase, class 2: MSSIT_3386.
  ATP => dATP. ATP + Formate <=> dATP + CO2 + H2O (R11634, EC 1.1.98.6). Catalysed by ribonucleoside-triphosphate reductase (formate): MSSIT_3951.
  GMP <=> Guanosine. ATP + Guanosine <=> ADP + GMP (R01228, EC 2.7.1.73). Catalysed by nucleoside kinase: MSSIT_1669.
  dGTP => dGMP. dGTP + H2O <=> dGMP + Diphosphate (R01855, EC 3.6.1.-). Catalysed by XTP/dITP diphosphohydrolase: MSSIT_3109.
  dGMP <=> Deoxyguanosine. dGMP + H2O <=> Deoxyguanosine + Orthophosphate (R01968, EC 3.1.3.5). Catalysed by 5'/3'-nucleotidase: MSSIT_0074.
  N6-Succino-2-amino-2'-deoxyadenylate => dZMP. N6-Succino-2-amino-2'-deoxyadenylate <=> dZMP + Fumarate (R12851, EC 4.3.2.2). Catalysed by adenylosuccinate lyase: MSSIT_3314.
  dZDP => dZTP. dZDP + ATP <=> dZTP + ADP (R12853, EC 2.7.4.6). Catalysed by nucleoside-diphosphate kinase: MSSIT_1742.
  Guanosine 3'-diphosphate 5'-triphosphate <=> Guanosine 3',5'-bis(diphosphate). Guanosine 3'-diphosphate 5'-triphosphate + H2O <=> Guanosine 3',5'-bis(diphosphate) + Orthophosphate (R03409, EC 3.6.1.11, 3.6.1.40). Catalysed by exopolyphosphatase / guanosine-5'-triphosphate,3'-diphosphate pyrophosphatase: MSSIT_2168, MSSIT_2169, MSSIT_3964.
  GTP => 3',5'-Cyclic GMP. GTP <=> 3',5'-Cyclic GMP + Diphosphate (R00434, EC 4.6.1.1). Catalysed by adenylate cyclase, class 2: MSSIT_3386.
  GTP => dGTP. GTP + Formate <=> dGTP + CO2 + H2O (R11633, EC 1.1.98.6). Catalysed by ribonucleoside-triphosphate reductase (formate): MSSIT_3951.
  IDP <=> ITP. ATP + IDP <=> ADP + ITP (R00722, EC 2.7.4.6). Catalysed by nucleoside-diphosphate kinase: MSSIT_1742.
  ITP => IMP. ITP + H2O <=> IMP + Diphosphate (R00720, EC 3.6.1.66). Catalysed by XTP/dITP diphosphohydrolase: MSSIT_3109.
  alpha-D-Ribose 1-phosphate <=> D-Ribose 5-phosphate (R01057, EC 5.4.2.2). Catalysed by phosphomannomutase / phosphoglucomutase: MSSIT_0200.
  XTP => Xanthosine 5'-phosphate. XTP + H2O <=> Xanthosine 5'-phosphate + Diphosphate (R02720, EC 3.6.1.66). Catalysed by XTP/dITP diphosphohydrolase: MSSIT_3109.
  dIDP <=> dITP. ATP + dIDP <=> ADP + dITP (R03530, EC 2.7.4.6). Catalysed by nucleoside-diphosphate kinase: MSSIT_1742.
  dITP => 2'-Deoxyinosine 5'-phosphate. dITP + H2O <=> 2'-Deoxyinosine 5'-phosphate + Diphosphate (R03531, EC 3.6.1.66). Catalysed by XTP/dITP diphosphohydrolase: MSSIT_3109.
  3'-AMP => Adenosine. 3'-AMP + H2O <=> Adenosine + Orthophosphate (R01562, EC 3.1.3.6). Catalysed by 5'/3'-nucleotidase: MSSIT_0074.
  Guanosine 3'-phosphate => Guanosine. Guanosine 3'-phosphate + H2O <=> Guanosine + Orthophosphate (R02148, EC 3.1.3.6). Catalysed by 5'/3'-nucleotidase: MSSIT_0074.

[Modules complete in this genome]
  Adenine ribonucleotide biosynthesis, IMP => ADP,ATP (M00049)
  PRPP biosynthesis, ribose-5P => PRPP (M00005)
  Pentose bisphosphate pathway (nucleoside degradation), archaea, nucleoside/NMP => 3-PGA/glycerone phosphate (M00968)
